pyrimidine conversions in an organism or community that the file does not name
Subsystem of AAA023J06Balanced (celawson87/reverseEcology), a genome-scale metabolic model of an organism or community that the file does not name. It holds 3 reactions and 2 genes.

1. UTP:ammonia ligase(ADP-forming), EC 6.3.4.2
   ATP + NH3 + UTP <=> 2 H+ + Phosphate + ADP + CTP  (cytoplasm)
   Genes: kb|g.236154.CDS.294

2. ATP:dTMP phosphotransferase, EC 2.7.4.12, 2.7.4.9
   ATP + dTMP <=> ADP + dTDP  (cytoplasm)
   Genes: kb|g.236154.CDS.32

3. UTP:ammonia ligase(ADP-forming), EC 6.3.4.2
   H2O + ATP + L-Glutamine + UTP => 2 H+ + Phosphate + ADP + CTP + L-Glutamate  (cytoplasm)
   Genes: kb|g.236154.CDS.294